Cysteine Metabolism in Veillonella sp.
Subsystem of Veillonella sp. 3_1_44 (cgj-tang/MAMBO_MCMC_run), a genome-scale metabolic model of Veillonella sp.. It holds 3 reactions and 5 genes.
The model file names no subsystems; reactions are grouped by the subsystem or pathway that their identifiers have in BiGG, VMH, KEGG or MetaCyc, so a group may be only a fragment of its pathway.

reaction | equation | compartment | EC | gene rule | PMID
alanyl aminopeptidase (cys-gly) | L-cysteinylglycine + H2O => L-cysteine + Glycine | cytosol | 3.4.11.1 | 0000000.0.peg.1176 or 0000000.0.peg.1498 or 0000000.0.peg.303 | -
3',5'-bisphosphate nucleotidase | H2O + adenosine 3',5'-bismonophosphate(4-) => AMP + phosphate | cytosol | 3.1.3.7 | - | -
cysteine synthase | O-Acetyl-L-serine + Hydrogen sulfide => acetate + L-cysteine + H+ | cytosol | 2.5.1.47 | 457416.3.peg.1071 or 457416.3.peg.1359 | -

Genes: 0000000.0.peg.1176, 0000000.0.peg.1498, 0000000.0.peg.303, 457416.3.peg.1071, 457416.3.peg.1359